Chlamydomonas_reinhardtii_SEED_model (FarukEfe/McMasterU-iGEM-2025-Modelling), a genome-scale metabolic model of Chlamydomonas reinhardtii: subsystems with one or two reactions
The model file names no subsystems; reactions are grouped by the subsystem or pathway that their identifiers have in BiGG, VMH, KEGG or MetaCyc, so a group may be only a fragment of its pathway.

1. pyruvate carboxy lyase acetaldehyde forming, EC 4.1.1.1
   Pyruvate + H+ => CO2 + Acetaldehyde  (cytosol_0)
   Genes: Cre03.g165700.t1.1
Subsystem: pyruvate fermentation to ethanol II

1. Acetyl-CoA:acetyl-CoA C-acetyltransferase, EC 2.3.1.9
   2 Acetyl-CoA <=> CoA + Acetoacetyl-CoA  (cytosol_0)
   Genes: Cre17.g723650.t1.2 or Cre02.g146050.t1.2
2. Acetyl-CoA:acetyl-CoA C-acetyltransferase, EC 2.3.1.9
   2 Acetyl-CoA <=> CoA + Acetoacetyl-CoA  (peroxisome_0)
   Genes: Cre17.g723650.t1.2 or Cre02.g146050.t1.2
Subsystem: Fatty Acid Degradation

1. GTP 7,8-8,9-dihydrolase, EC 3.5.4.16
   H2O + GTP => Formate + H+ + 7,8-Dihydroneopterin 3'-triphosphate  (cytosol_0)
   Genes: unknown gene
Subsystem: superpathway of chorismate metabolism

1. S-Adenosyl-L-methionine:L-methionine S-methyltransferase, EC 2.1.1.12
   S-Adenosyl-L-methionine + L-Methionine <=> S-Adenosyl-homocysteine + S-Methyl-L-methionine  (cytosol_0)
   Genes: unknown gene
Subsystem: S-methyl-L-methionine cycle

1. sn-Glycerol-3-phosphate:NAD+ 2-oxidoreductase, EC 1.1.1.8, 1.1.1.94
   NAD + Glycerol-3-phosphate <=> NADH + H+ + Glycerone-phosphate  (cytosol_0)
   Genes: Cre09.g387763.t1.1 or Cre12.g511150.t1.2 or Cre01.g053150.t1.2 or Cre10.g421700.t1.2 or Cre01.g053000.t1.2
2. sn-Glycerol-3-phosphate:NAD+ 2-oxidoreductase, EC 1.1.1.8, 1.1.1.94
   NAD + Glycerol-3-phosphate <=> NADH + H+ + Glycerone-phosphate  (stroma_0)
   Genes: Cre09.g387763.t1.1 or Cre12.g511150.t1.2 or Cre01.g053150.t1.2 or Cre10.g421700.t1.2 or Cre01.g053000.t1.2
Subsystem: Glycerophospholipid metabolism

1. Palmitoyl-CoA hydrolase, EC 3.1.2.2, 3.1.2.22
   H2O + Palmitoyl-CoA => CoA + H+ + Palmitate  (peroxisome_0)
   Genes: unknown gene
Subsystem: Fatty acid elongation

1. UDP D glucuronate carboxy lyase UDP D apiose forming, EC 4.1.1.-
   H+ + UDPglucuronate => CO2 + UDP-apiose  (cytosol_0)
   Genes: unknown gene
2. UTP:1-Phospho-alpha-D-galacturonate uridylyltransferase, EC 2.7.7.-
   PPi + UDPgalacturonate <=> UTP + D-Galacturonate 1-phosphate  (cytosol_0)
   Genes: Cre14.g621751.t1.1 or Cre07.g345300.t1.1
Subsystem: Amino sugar and nucleotide sugar metabolism

1. UDPglucose:nicotinate N-glucosyltransferase, EC 2.4.1.196
   UDP-glucose + H+ + Niacin <=> UDP + N-Glucosylnicotinate  (cytosol_0)
   Genes: unknown gene
Subsystem: N-glucosylnicotinate metabolism

1. acetyl CoA acetoacetyl CoA C acetyltransferase thioester hydrolysing carboxymethyl forming, EC 2.3.3.10, 4.1.3.5
   H2O + Acetyl-CoA + Acetoacetyl-CoA => CoA + H+ + HMG-CoA  (cytosol_0)
   Genes: unknown gene
Subsystem: Synthesis and degradation of ketone bodies

1. 3 4 Dihydroxy L phenylalanine oxygen 4 5 oxidoreductase recyclizing, EC 1.13.11.-, 1.13.11.29
   O2 + L-Dopa => H+ + 4-(L-Alanin-3-yl)-2-hydroxy-cis,cis-muconate 6-semialdehyde  (cytosol_0)
   Genes: Cre09.g408600.t1.2
Subsystem: Tyrosine metabolism

1. L Aspartate 4 semialdehyde hydro lyase adding pyruvate and cyclizing d0, EC 4.2.1.52
   Pyruvate + L-Aspartate4-semialdehyde => 2 H2O + H+ + Dihydrodipicolinate  (stroma_0)
   Genes: Cre02.g107300.t1.2
Subsystem: L-lysine biosynthesis I

1. Pantoate beta alanine ligase AMP forming, EC 6.3.2.1
   ATP + beta-Alanine + Pantoate => PPi + AMP + 2 H+ + PAN  (cytosol_0)
   Genes: Cre02.g090150.t1.2
Subsystem: beta-Alanine metabolism

1. F1 ATPase j0, EC 3.6.3.14, 7.1.2.2
   ADP [mitochondria_0] + Phosphate [mitochondria_0] + 4 H+ [mitochondria_IMMem_0] => H2O [mitochondria_0] + ATP [mitochondria_0] + 3 H+ [mitochondria_0]
   Genes: Cre02.g116750.t1.1 or Cre17.g698000.t1.2 or Cre11.g467707.t1.1 or Cre10.g420700.t1.2 or Cre15.g635850.t1.2
Subsystem: ATP biosynthesis

1. S dihydroorotate quinone oxidoreductase m0, EC 1.3.3.1, 1.3.5.2
   S-Dihydroorotate + Ubiquinone-8 => Orotate + Ubiquinol-8  (mitochondria_0)
   Genes: Cre03.g199423.t1.1
Subsystem: superpathway of histidine, purine, and pyrimidine biosynthesis

1. lauroyl CoA hydrolase x0, EC 3.1.2.2
   H2O + Lauroyl-CoA => CoA + H+ + ddca  (peroxisome_0)
   Genes: unknown gene
Subsystem: sporopollenin precursors biosynthesis

1. Stearoyl CoA hydrolase x0, EC 3.1.2.2
   H2O + strcoa => CoA + H+ + ocdca  (peroxisome_0)
   Genes: unknown gene
Subsystem: Biosynthesis of unsaturated fatty acids

1. sn glycerol 3 phosphate ubiquinone 8 oxidoreductase m0, EC 1.1.5.3, 1.1.99.5
   Glycerol-3-phosphate + Ubiquinone-8 => Glycerone-phosphate + Ubiquinol-8  (mitochondria_0)
   Genes: Cre13.g577450.t1.1
Subsystem: glycerol-3-phosphate to cytochrome bo oxidase electron transfer

1. S methylmethionine homocysteine transmethylase, EC 2.1.1.10
   Homocysteine + S-Methyl-L-methionine => 2 L-Methionine + H+  (cytosol_0)
   Genes: Cre10.g455650.t1.2
Subsystem: L-methionine salvage from L-homocysteine

1. fumarate reductase complex ie FRD involved in anaerobic respiration repressed in aerobic respiration m0, EC 1.3.5.1, 1.3.99.1
   Succinate + Ubiquinone-8 => Fumarate + Ubiquinol-8  (mitochondria_0)
   Genes: Cre14.g619133.t1.1 or Cre06.g264200.t1.2
Subsystem: aerobic respiration I (cytochrome c)

1. ATP:D-galactose 1-phosphotransferase, EC 2.7.1.6
   ATP + alpha-D-Galactose => ADP + H+ + D-Galactose 1-phosphate  (mitochondria_0)
   Genes: unknown gene
2. Galactowaldenase, EC 5.1.3.2
   UDP-galactose => UDP-glucose  (cytosol_0)
   Genes: Cre04.g214502.t1.1
Subsystem: Galactose metabolism

1. myo Inositol oxygen oxidoreductase, EC 1.13.99.1
   O2 + L-Inositol => H2O + H+ + beta-D-Glucuronic acid  (cytosol_0)
   Genes: unknown gene
2. myo Inositol oxygen oxidoreductase n0, EC 1.13.99.1
   O2 + L-Inositol => H2O + H+ + beta-D-Glucuronic acid  (nucleus_0)
   Genes: unknown gene
Subsystem: Ascorbate and aldarate metabolism

1. diphosphate beta D fructose 6 phosphate 1 phosphotransferase, EC 2.7.1.90
   PPi + 6-O-phosphonato-beta-D-fructofuranose <=> Phosphate + H+ + 1,6-di-O-phosphonato-beta-D-fructofuranose  (cytosol_0)
   Genes: unknown gene
2. diphosphate beta D fructose 6 phosphate 1 phosphotransferase d0, EC 2.7.1.90
   PPi + 6-O-phosphonato-beta-D-fructofuranose <=> Phosphate + H+ + 1,6-di-O-phosphonato-beta-D-fructofuranose  (stroma_0)
   Genes: unknown gene
Subsystem: Fructose and mannose metabolism

1. biotin synthase, EC 2.8.1.6
   2 S-Adenosyl-L-methionine + L-Cysteine + Dethiobiotin => L-Alanine + 2 L-Methionine + BIOT + 2 5'-Deoxyadenosine  (cytosol_0)
   Genes: Cre02.g146250.t1.2
2. biotin synthase m0, EC 2.8.1.6
   2 S-Adenosyl-L-methionine + L-Cysteine + Dethiobiotin => L-Alanine + 2 L-Methionine + BIOT + 2 5'-Deoxyadenosine  (mitochondria_0)
   Genes: Cre13.g562550.t1.1 or Cre12.g559950.t1.2 or Cre06.g261150.t1.2 or Cre02.g146250.t1.2
Subsystem: biotin biosynthesis I

1. 2-Oxoglutarate dehydrogenase complex, EC 1.2.1.M9, 1.2.4.2, 1.8.1.4
   NAD + CoA + 2-Oxoglutarate <=> NADH + CO2 + Succinyl-CoA  (mitochondria_0)
   Genes: Cre18.g749847.t1.1 or Cre07.g343700.t1.2 or Cre12.g537200.t1.2
Subsystem: superpathway of cytosolic glycolysis (plants), pyruvate dehydrogenase and TCA cycle

1. ADPREDUCT-RXN, EC 1.17.4.1
   ADP + 2 H+ + Red-Thioredoxin => H2O + dADP + Ox-Thioredoxin  (cytosol_0)
   Genes: Cre12.g492950.t1.2 or (Cre12.g509400.t1.2 or Cre12.g491050.t1.2)
2. GDPREDUCT-RXN, EC 1.17.4.1
   GDP + 2 H+ + Red-Thioredoxin => H2O + dGDP + Ox-Thioredoxin  (cytosol_0)
   Genes: Cre12.g492950.t1.2 or (Cre12.g509400.t1.2 or Cre12.g491050.t1.2)
Subsystem: superpathway of purine nucleotides de novo biosynthesis II

1. CDPREDUCT-RXN, EC 1.17.4.1
   2 H+ + CDP + Red-Thioredoxin => H2O + dCDP + Ox-Thioredoxin  (cytosol_0)
   Genes: Cre12.g492950.t1.2 or (Cre12.g509400.t1.2 or Cre12.g491050.t1.2)
2. UDPREDUCT-RXN, EC 1.17.4.1
   UDP + 2 H+ + Red-Thioredoxin => H2O + dUDP + Ox-Thioredoxin  (cytosol_0)
   Genes: Cre12.g492950.t1.2 or (Cre12.g509400.t1.2 or Cre12.g491050.t1.2)
Subsystem: pyrimidine deoxyribonucleotides de novo biosynthesis III

1. CYSPH-RXN, EC 2.5.1.-
   L-Cysteine + O-Phospho-L-homoserine <=> Phosphate + (2R)-2-azaniumyl-4-{[(2R)-2-azaniumyl-2-carboxylatoethyl]sulfanyl}butanoate  (cytosol_0)
   Genes: Cre03.g144627.t1.1
2. CYSPH-RXN, EC 2.5.1.-
   L-Cysteine + O-Phospho-L-homoserine <=> Phosphate + (2R)-2-azaniumyl-4-{[(2R)-2-azaniumyl-2-carboxylatoethyl]sulfanyl}butanoate  (stroma_0)
   Genes: Cre03.g144627.t1.1
Subsystem: L-methionine biosynthesis II (plants)

1. ferredoxin nitrite reductase d0, EC 1.7.7.1
   8 H+ + Nitrite + 6 Reduced-ferredoxins => 2 H2O + NH3 + 6 Oxidized-ferredoxins  (stroma_0)
   Genes: Cre09.g410750.t1.2
Subsystem: nitrate reduction II (assimilatory)

1. ferredoxin dependent glutamate synthase d0, EC 1.4.7.1
   2 L-Glutamate + 2 Oxidized-ferredoxins <=> 2-Oxoglutarate + L-Glutamine + 2 H+ + 2 Reduced-ferredoxins  (stroma_0)
   Genes: Cre12.g514050.t1.2
2. ferredoxin dependent glutamate synthase m0, EC 1.4.7.1
   2 L-Glutamate + 2 Oxidized-ferredoxins <=> 2-Oxoglutarate + L-Glutamine + 2 H+ + 2 Reduced-ferredoxins  (mitochondria_0)
   Genes: Cre12.g514050.t1.2
Subsystem: superpathway of ammonia assimilation (plants)

1. mannokinase_m0, EC 2.7.1.7
   ATP + MANNOSE => ADP + H+ + D-mannose-6-phosphate  (mitochondria_0)
   Genes: unknown gene
Subsystem: mannitol degradation II

1. phosphate oxaloacetate carboxy lyase phosphorylating, EC 4.1.1.31
   Phosphate + Oxaloacetate <=> Phosphoenolpyruvate + H2CO3  (cytosol_0)
   Genes: Cre03.g171950.t1.1 or Cre16.g673852.t1.1 or Cre11.g476325.t1.1
Subsystem: mixed acid fermentation

1. pyridoxal 5 phosphate synthase glutamine hydrolyzing, EC 4.3.3.6
   L-Glutamine + ribose-5-phosphate + Glyceraldehyde3-phosphate => 3 H2O + Phosphate + Pyridoxal phosphate + L-Glutamate + H+  (cytosol_0)
   Genes: Cre03.g167051.t1.2 or Cre15.g643550.t1.2
2. pyridoxal 5 phosphate synthase glutamine hydrolyzing n0, EC 4.3.3.6
   L-Glutamine + ribose-5-phosphate + Glyceraldehyde3-phosphate => 3 H2O + Phosphate + Pyridoxal phosphate + L-Glutamate + H+  (nucleus_0)
   Genes: Cre03.g167051.t1.2 or Cre15.g643550.t1.2
Subsystem: pyridoxal 5'-phosphate biosynthesis II

1. RXN-2762, EC 2.1.1.-
   S-Adenosyl-L-methionine + 2-Methyl-6-solanyl-1,4-benzoquinol => S-Adenosyl-homocysteine + H+ + Plastoquinol-9  (stroma_0)
   Genes: Cre14.g625450.t1.2
Subsystem: plastoquinol-9 biosynthesis I

1. RXN-7401, EC 2.7.7.37
   UTP + beta-L-Arabinose 1-phosphate <=> PPi + UDP-L-ARABINOSE  (cytosol_0)
   Genes: Cre14.g621751.t1.1 or Cre07.g345300.t1.1
Subsystem: UDP-beta-L-arabinose biosynthesis II (from beta-L-arabinose)

1. RXN-7568, EC 2.5.1.-
   2 H+ + 1-4-Dihydroxy-2-naphthoate + Phytyl diphosphate => CO2 + PPi + 2-[(2E,7R,11R)-3,7,11,15-tetramethylhexadec-2-en-1-yl]naphthalene-1,4-diol  (stroma_0)
   Genes: Cre04.g219787.t1.2
2. RXN-7569, EC 2.1.1.329
   S-Adenosyl-L-methionine + 2-[(2E,7R,11R)-3,7,11,15-tetramethylhexadec-2-en-1-yl]naphthalene-1,4-diol => S-Adenosyl-homocysteine + 3 H+ + Phytonadiol  (stroma_0)
   Genes: Cre02.g084300.t1.2
Subsystem: phylloquinol biosynthesis

1. RXN-7652, EC 1.14.13.21
   NADPH + O2 + H+ + 4',5,7-trihydroxyflavan-4-one => H2O + NADP + Eriodictyol  (cytosol_0)
   Genes: unknown gene
Subsystem: luteolin biosynthesis

1. RXN-8442, EC 2.4.2.-
   H+ + Niacin + D-ribulose 1-phosphate <=> Phosphate + Nicotinate D-ribonucleoside  (cytosol_0)
   Genes: unknown gene
Subsystem: pyridine nucleotide cycling (plants)

1. RXN-9802, EC 1.1.1.-
   NADP + 16-Hydroxypalmitate <=> NADPH + H+ + 16-Oxo-palmitate  (cytosol_0)
   Genes: unknown gene
2. RXN-9803, EC 1.2.1.-
   H2O + NADP + 16-Oxo-palmitate <=> NADPH + 2 H+ + 1,16-hexadecanedioate  (cytosol_0)
   Genes: unknown gene
Subsystem: cutin biosynthesis

1. E 4 hydroxy 3 methylbut 2 enyl diphosphate synthase d0, EC 1.17.7.1
   2 H+ + 2-C-methyl-D-erythritol2-4-cyclodiphosphate + 2 Reduced-ferredoxins => H2O + 1-Hydroxy-2-methyl-2-butenyl 4-diphosphate + 2 Oxidized-ferredoxins  (stroma_0)
   Genes: Cre12.g490350.t1.1
Subsystem: methylerythritol phosphate pathway II

1. RXNQT-4300
   NAD + Glycine + L-Cysteine => 3 H2O + L-Alanine + Nicotinamide + 2-carboxylate-4-methyl-5-beta-(ethyl adenosine 5-diphosphate) thiazole  (stroma_0)
   Genes: Cre04.g214150.t1.1 or Cre04.g214150.t1.1
2. RXNQT-4301
   H2O + 2-carboxylate-4-methyl-5-beta-(ethyl adenosine 5-diphosphate) thiazole => CO2 + AMP + H+ + 4-Methyl-5--2-phosphoethyl-thiazole  (stroma_0)
   Genes: Cre04.g214150.t1.1 or Cre04.g214150.t1.1
Subsystem: thiazole biosynthesis III (eukaryotes)

1. SULFITE-REDUCTASE-FERREDOXIN-RXN, EC 1.8.7.1
   3 H2O + H2S + 6 Oxidized-ferredoxins <=> 6 H+ + Sulfite + 6 Reduced-ferredoxins  (cytosol_0)
   Genes: Cre08.g365692.t1.1 or Cre16.g693202.t1.1
2. SULFITE-REDUCTASE-FERREDOXIN-RXN, EC 1.8.7.1
   3 H2O + H2S + 6 Oxidized-ferredoxins <=> 6 H+ + Sulfite + 6 Reduced-ferredoxins  (stroma_0)
   Genes: Cre08.g365692.t1.1 or Cre16.g693202.t1.1
Subsystem: assimilatory sulfate reduction II

1. deoxyribokinase, EC 2.7.1.15
   ATP + beta-D-Ribofuranose => ADP + H+ + ribose-5-phosphate  (cytosol_0)
   Genes: Cre01.g045640.t1.2 or Cre10.g424500.t1.2
2. deoxyribokinase_d0, EC 2.7.1.15
   ATP + beta-D-Ribofuranose => ADP + H+ + ribose-5-phosphate  (stroma_0)
   Genes: Cre01.g045640.t1.2 or Cre10.g424500.t1.2
Subsystem: ribose phosphorylation

1. sucrose UDP glucosyltransferase, EC 2.4.1.13
   UDP-glucose + FRUCTOSE <=> UDP + Sucrose  (cytosol_0)
   Genes: unknown gene
2. sucrose UDP glucosyltransferase d0, EC 2.4.1.13
   UDP-glucose + FRUCTOSE <=> UDP + Sucrose  (stroma_0)
   Genes: unknown gene
Subsystem: sucrose degradation II (sucrose synthase)

1. 5 deoxyadenosine phosphorylase
   Phosphate + H+ + 5'-Deoxyadenosine <=> Adenine + 5-Deoxyribose-1-phosphate  (cytosol_0)
   Genes: unknown gene
Subsystem: 5'-deoxyadenosine degradation I